Evidenced-Zma-Model_SEED_model (cropsinsilico/tissue-specific-FBA-models): Pantothenate and CoA biosynthesis
Organism: Zea mays
10 reactions and 32 genes.
The model file names no subsystems; reactions are grouped by the subsystem or pathway that their identifiers have in BiGG, VMH, KEGG or MetaCyc, so a group may be only a fragment of its pathway.

reaction | equation | compartment | EC | gene rule | PMID
rxn00100_d0: ATP:dephospho-CoA 3'-phosphotransferase | ATP + Dephospho-CoA <=> ADP + CoA + H+ | plastid_0 | 2.7.1.24 | GRMZM2G043819_T04.CDS or GRMZM2G043819_T01.CDS or GRMZM2G043819_T02.CDS or GRMZM2G043819_T03.CDS | -
rxn33067_x0: Dephospho-CoA kinase x0 | ATP + Dephospho-CoA => ADP + CoA + H+ | peroxisome_0 | 2.7.1.24 | GRMZM2G043819_T04.CDS or GRMZM2G043819_T01.CDS or GRMZM2G043819_T02.CDS or GRMZM2G043819_T03.CDS or GRMZM2G102015_T01.CDS | -
rxn00912_c0: 5 10-Methylenetetrahydrofolate 3-methyl-2-oxobutanoate hydroxymethyltransferase | 5-10-Methylenetetrahydrofolate + 3-Methyl-2-oxobutanoate + H2O <=> Tetrahydrofolate + 2-Dehydropantoate | cytosol_0 | 2.1.2.11 | GRMZM2G010596_T01.CDS or GRMZM2G010596_T03.CDS or GRMZM2G010596_T02.CDS | -
rxn01790_c0: (R)-Pantoate:NADP+ 2-oxidoreductase | NADPH + H+ + 2-Dehydropantoate => Pantoate + NADP | cytosol_0 | 1.1.1.169 | unknown gene | -
rxn17749_m0: dehydropantoate hydroxymethyltransferase m0 | 5-10-Methylenetetrahydrofolate + 3-Methyl-2-oxobutanoate + H2O <=> Tetrahydrofolate + 2-Dehydropantoate | mitochondria_0 | 2.1.2.11 | GRMZM2G010596_T01.CDS or GRMZM2G010596_T03.CDS or GRMZM2G010596_T02.CDS | -
rxn12510_c0: ATP:pantothenate 4'-phosphotransferase | ATP + PAN => ADP + 4-phosphopantothenate + H+ | cytosol_0 | 2.7.1.33 | GRMZM2G104504_T01.CDS or GRMZM2G104504_T02.CDS or GRMZM5G808624_T01.CDS or GRMZM5G808624_T02.CDS | -
rxn09177_c0: R-4-Phosphopantothenate L-cysteine ligase | L-Cysteine + 4-phosphopantothenate + CTP => CMP + (R)-4'-Phosphopantothenoyl-L-cysteine + PPi + 2 H+ | cytosol_0 | 6.3.2.5 | GRMZM2G008209_T01.CDS or GRMZM2G002173_T01.CDS or GRMZM2G008209_T03.CDS or GRMZM2G002173_T02.CDS or GRMZM2G002173_T03.CDS or GRMZM2G008209_T02.CDS or GRMZM2G002173_T04.CDS or GRMZM2G008209_T04.CDS | -
rxn02341_c0: N-[(R)-4'-Phosphopantothenoyl]-L-cysteine carboxy-lyase | (R)-4'-Phosphopantothenoyl-L-cysteine + H+ => Phosphopantetheine + CO2 | cytosol_0 | 4.1.1.36 | GRMZM2G127911_T08.CDS or GRMZM2G127911_T01.CDS or GRMZM2G407396_T01.CDS or GRMZM2G127911_T03.CDS or GRMZM2G127911_T02.CDS or GRMZM2G407396_T02.CDS or GRMZM2G407396_T03.CDS or GRMZM2G127911_T05.CDS or GRMZM2G127911_T04.CDS or GRMZM2G127911_T06.CDS or GRMZM2G127911_T07.CDS | -
rxn02175_c0: ATP:pantetheine-4'-phosphate adenylyltransferase | ATP + Phosphopantetheine <=> PPi + Dephospho-CoA | cytosol_0 | 2.7.7.3 | AC192244.3_FGT007.CDS | -
rxn00100_c0: ATP:dephospho-CoA 3'-phosphotransferase | ATP + Dephospho-CoA => ADP + CoA + H+ | cytosol_0 | 2.7.1.24 | GRMZM2G043819_T04.CDS or GRMZM2G043819_T01.CDS or GRMZM2G043819_T02.CDS or GRMZM2G043819_T03.CDS or GRMZM2G102015_T01.CDS | -

Genes: GRMZM2G043819_T04.CDS, GRMZM2G043819_T01.CDS, GRMZM2G043819_T02.CDS, GRMZM2G043819_T03.CDS, GRMZM2G102015_T01.CDS, GRMZM2G010596_T01.CDS, GRMZM2G010596_T03.CDS, GRMZM2G010596_T02.CDS, AC192244.3_FGT007.CDS, GRMZM2G127911_T08.CDS, GRMZM2G127911_T01.CDS, GRMZM2G407396_T01.CDS, GRMZM2G127911_T03.CDS, GRMZM2G127911_T02.CDS, GRMZM2G407396_T02.CDS, GRMZM2G407396_T03.CDS, GRMZM2G127911_T05.CDS, GRMZM2G127911_T04.CDS, GRMZM2G127911_T06.CDS, GRMZM2G127911_T07.CDS, GRMZM2G008209_T01.CDS, GRMZM2G002173_T01.CDS, GRMZM2G008209_T03.CDS, GRMZM2G002173_T02.CDS, GRMZM2G002173_T03.CDS, GRMZM2G008209_T02.CDS, GRMZM2G002173_T04.CDS, GRMZM2G008209_T04.CDS, GRMZM2G104504_T01.CDS, GRMZM2G104504_T02.CDS, GRMZM5G808624_T01.CDS, GRMZM5G808624_T02.CDS